Reactions with no subsystem in Escherichia coli BCE002 MS12
Subsystem of AGORA2 Escherichia coli BCE002 MS12, a genome-scale metabolic model of Escherichia coli BCE002 MS12, version 2.01. It holds 41 reactions and 20 genes.

- ADP [cytosol] + 4 H+ [periplasm] + phosphate [cytosol] → ATP [cytosol] + H2O [cytosol] + 3 H+ [cytosol]. ATP synthase (four protons for one ATP), periplasmatic, no gene assigned.
- 2 H+ [cytosol] + 0.5 O2 [cytosol] + Ubiquinol-8 [cytosol] → H2O [cytosol] + 2 H+ [periplasm] + Ubiquinone-8 [cytosol]. cytochrome oxidase bd (ubiquinol-8: 2 protons), periplasmatic, no gene assigned.
- Formate [cytosol] + 3 H+ [cytosol] + Ubiquinone-8 [cytosol] → CO2 [cytosol] + 2 H+ [periplasm] + Ubiquinol-8 [cytosol]. formate dehydrogenase (quinone-8: 2 protons), periplasmatic, no gene assigned.
- Reduced FMN + Isethionic acid + O2 → FMN + glycolaldehyde + H2O + H+ + Sulfite in the cytosol. FMNH2-dependent monooxygenase (EC 1.14.14.5), encoded by ECBCE002MS12_RS17515 or WP_000055996.1.
- Reduced FMN + methanesulfonate + O2 → formaldehyde + FMN + H2O + H+ + Sulfite in the cytosol. FMNH2-dependent monooxygenase (methanesulfonate) (EC 1.14.14.34, 1.14.14.5, 1.14.14.), encoded by WP_000055996.1 or ECBCE002MS12_RS17515.
- ethanesulfonate + Reduced FMN + O2 → Acetaldehyde + FMN + H2O + H+ + Sulfite in the cytosol. FMNH2-dependent monooxygenase (ethanesulfonate), encoded by ECBCE002MS12_RS17515 or WP_000055996.1.
- butanesulfonate + Reduced FMN + O2 → Butanal + FMN + H2O + H+ + Sulfite in the cytosol. FMNH2-dependent monooxygenase (butanesulfonate) (EC 1.14.14.5), encoded by WP_000055996.1 or ECBCE002MS12_RS17515.
- Reduced FMN + hexanesulfonate + O2 → FMN + H2O + H+ + hexanal + Sulfite in the cytosol. FMN-dependent monooxygenase (hexanesulfonate), encoded by ECBCE002MS12_RS17515 or WP_000055996.1.
- Reduced FMN + O2 + sulfoacetate → FMN + glyoxylate + H2O + H+ + Sulfite in the cytosol. FMNH2-dependent monooxygenase (sulfoacetate), encoded by WP_000055996.1 or ECBCE002MS12_RS17515.
- 2 Fe2+ + H+ + NAD+ ⇌ 2 Fe3+ + NADH in the cytosol. Fe2 NAD oxidoreductase, encoded by ECBCE002MS12_RS18325.
- 0.0030965 10-Formyltetrahydrofolate + 0.0030965 2-Demethylmenaquinone 8 + 0.0030965 5-Methyltetrahydrofolate + 0.0030965 acyl carrier protein + 0.025011 Peptidoglycan polymer (n subunits) + 0.0030965 Adenosylcobalamin + 0.42793 L-alanine + 0.0030965 S-Adenosyl-L-methionine + 0.2467 L-arginine + 0.20083 L-asparagine + 0.20083 L-aspartate + 40.1102 ATP + 0.0030965 calcium(2+) + 0.0030965 Chloride + 0.010648 cardiolipin (tetraoctadecanoyl, n-C18:0) + 0.010648 cardiolipin (14-methyl-hexadecanoyl, anteiso-C17) + 0.010648 cardiolipin (15-methyl-hexadecanoyl, iso-C17) + 0.0030965 CoA + 0.0030965 Co2+ + 0.025011 core oligosaccharide lipid A + 0.084104 CTP + 0.0030965 Cu2+ + 0.076147 L-cysteine + 0.015796 dATP + 0.016245 dCTP + 0.016245 dGTP + DNA replication + 0.02504 dTDP-L-rhamnose + 0.015796 dTTP + 0.0030965 FAD + 0.0030965 Fe2+ + 0.0030965 Fe3+ + 0.21909 L-glutamine + 0.21909 L-glutamate + 0.50987 Glycine + 0.0030965 Reduced glutathione + 0.13541 GTP + 35.5403 H2O + 0.079264 L-histidine + 0.2418 L-isoleucine + 0.0030965 potassium + 0.02504 KDO(2)-lipid IV(A) with laurate + 0.37539 L-leucine + 0.28544 L-lysine + 0.1278 L-methionine + 0.0030965 magnesium + 0.0030965 Mn2+ + 0.0030965 Menaquinone 8 + 0.0030965 NAD+ + 0.0030965 NADP+ + 0.010648 phosphatidylethanolamine (dioctadecanoyl, n-C18:0) + 0.010648 Phosphatidylethanolamine (14-methyl-hexadecanoyl, anteiso-C17) + 0.010648 Phosphatidylethanolamine (15-methyl-hexadecanoyl, iso-C17) + 0.010648 Phosphatidylglycerol (dioctadecanoyl, n-C18:0) + 0.010648 Phosphatidylglycerol (14-methyl-hexadecanoyl, anteiso-C17) + 0.010648 Phosphatidylglycerol (15-methyl-hexadecanoyl, iso-C17) + 0.15452 L-phenylalanine + 0.0030965 Protoheme + 0.18435 L-proline + Protein biosynthesis + 0.0030965 Putrescine + 0.0030965 Pyridoxal 5-phosphate + 0.0030965 Ubiquinone-8 + 0.0030965 Riboflavin + RNA transcription + 0.17946 L-serine + 0.0030965 Siroheme + 0.0030965 sulfate + 0.0030965 Spermidine + 0.0030965 5,6,7,8-Tetrahydrofolate + 0.0030965 Thiamine diphosphate + 0.21107 L-threonine + 0.047202 L-tryptophan + 0.12068 L-tyrosine + 0.025011 Undecaprenyl diphosphate + 0.090832 UTP + 0.35223 L-valine + 0.0030965 Zinc → 0.025011 Peptidoglycan polymer (n-1 subunits) + 40 ADP + 0.0030965 apoprotein + Produced biomass + 0.0030965 Cobinamide + 0.0030965 5,6-Dimethylbenzimidazole + 40 H+ + 39.9969 phosphate + 0.4846 Diphosphate in the cytosol. bio1, no gene assigned.
- H+ + NADH + Riboflavin → NAD+ + Reduced riboflavin in the cytosol. flavin reductase (NAD) (EC 1.5.1.36, 1.5.1.41), encoded by ECBCE002MS12_RS19490.
- Reduced ferredoxin + NADP+ → Oxidized ferredoxin + H+ + NADPH in the cytosol. frdo (EC 1.18.1.2), encoded by WP_001665485.1 or WP_000796320.1 or ECBCE002MS12_RS02610.
- Reduced ferredoxin → Oxidized ferredoxin + Hydrogen in the cytosol. hydrogen:ferredoxin oxidoreductase (EC 1.12.7.2), no gene assigned.
- Hydrogen [cytosol] + 2 H+ [cytosol] + Ubiquinone-8 [cytosol] → 2 H+ [periplasm] + Ubiquinol-8 [cytosol]. hydrogenase (ubiquinone-8: 2 protons), periplasmatic, no gene assigned.
- Hydrogen [cytosol] + 2 H+ [cytosol] + Menaquinone 8 [cytosol] → 2 H+ [periplasm] + Menaquinol 8 [cytosol]. Hydrogenase (menaquinone8: 2 protons), periplasmatic, no gene assigned.
- 4 H+ [cytosol] + Menaquinol 8 [cytosol] + 0.5 O2 [cytosol] → H2O [cytosol] + 4 H+ [periplasm] + Menaquinone 8 [cytosol]. Cytochrome oxidase, proton pump (Menaquinol), periplasmatic, no gene assigned.
- H+ + Menaquinone 8 + NADH → Menaquinol 8 + NAD+ in the cytosol. NADH dehydrogenase (menaquinone-8 & 0 protons) (EC 1.6.5.3), encoded by ECBCE002MS12_RS16680 or WP_000211045.1.
- 2 H+ [cytosol] + Menaquinol 8 [cytosol] + 0.5 O2 [cytosol] → H2O [cytosol] + 2 H+ [periplasm] + Menaquinone 8 [cytosol]. cytochrome oxidase bd (menaquinol-8: 2 protons), periplasmatic, no gene assigned.
- Dimethyl sulfoxide + Menaquinol 8 → Dimethyl sulfide + H2O + Menaquinone 8 in the cytosol. Dimethyl sulfoxide reductase (Menaquinol 8) (EC 1.8.5.3), encoded by (ECBCE002MS12_RS22630 or ECBCE002MS12_RS17715) and ECBCE002MS12_RS17720 and ECBCE002MS12_RS17710.
- Dimethyl sulfoxide [periplasm] + Menaquinol 8 [cytosol] → Dimethyl sulfide [periplasm] + H2O [periplasm] + Menaquinone 8 [cytosol]. Dimethyl sulfoxide reductase (Menaquinol), periplasmatic, no gene assigned.
- 2 H+ [periplasm] + 3 Menaquinol 8 [cytosol] + Nitrite [periplasm] → 2 H2O [periplasm] + 3 Menaquinone 8 [cytosol] + Ammonium [periplasm]. Ammonia-forming cytochrome c nitrite reductase, periplasmic (Menaquinol), periplasmatic, no gene assigned.
- 2 H+ [cytosol] + Menaquinol 8 [cytosol] + Nitrate [cytosol] → H2O [cytosol] + 2 H+ [periplasm] + Menaquinone 8 [cytosol] + Nitrite [cytosol]. Nitrate reductase (Menaquinol-8), periplasmatic, no gene assigned.
- 5 H+ + 3 NADH + Nitrite → 2 H2O + 3 NAD+ + Ammonium in the cytosol. nitrite Reductase (NADH) (EC 1.7.1.15), encoded by 1116112.3.3650_49.peg.
- 5 H+ + 3 NADPH + Nitrite → 2 H2O + 3 NADP+ + Ammonium in the cytosol. Nitrite reductase (NADP) (EC 1.7.1.4), encoded by 1116112.3.3650_49.peg.
- 6 Ferricytochrome c + 2 H2O + Ammonium ⇌ 6 Ferrocytochrome C + 8 H+ + Nitrite in the cytosol. Cytochrome c nitrite reductase (EC 1.7.2.2), encoded by ECBCE002MS12_RS01915.
- Menaquinol 8 [cytosol] + Nitrate [periplasm] → H2O [periplasm] + Menaquinone 8 [cytosol] + Nitrite [periplasm]. Respiratory nitrate reductase, periplasmic (Menaquinol), periplasmatic, no gene assigned.
- 2 H+ [periplasm] + Nitrite [periplasm] + 3 Ubiquinol-8 [cytosol] → 2 H2O [periplasm] + Ammonium [periplasm] + 3 Ubiquinone-8 [cytosol]. Ammonia-forming cytochrome c nitrite reductase, periplasmic (Ubiquinol), periplasmatic, no gene assigned.
- H+ + Menaquinol 8 + Trimethylamine N-oxide → H2O + Menaquinone 8 + trimethylamine in the cytosol. Trimethylamine N-oxide reductase (menaquinol 8) (EC 1.6.6.9), encoded by (ECBCE002MS12_RS17715 or ECBCE002MS12_RS22630) and ECBCE002MS12_RS17720 and ECBCE002MS12_RS17710.
- H+ [periplasm] + Menaquinol 8 [cytosol] + Trimethylamine N-oxide [periplasm] → H2O [periplasm] + Menaquinone 8 [cytosol] + trimethylamine [periplasm]. Trimethylamine N-oxide reductase menaquinol 8 (extracellular) irreversible, periplasmatic, no gene assigned.
- 2-Demethylmenaquinol 8 [cytosol] + H+ [periplasm] + Trimethylamine N-oxide [periplasm] ⇌ 2-Demethylmenaquinone 8 [cytosol] + H2O [periplasm] + trimethylamine [periplasm]. Trimethylamine N-oxide reductase demethylmenaquinol 8 (extracellular), periplasmatic, no gene assigned.
- 2-Demethylmenaquinone 8 + Hydrogen → 2-Demethylmenaquinol 8 in the cytosol. Hydrogenase (Demethylmenaquinone-8: 2 protons) (EC 1.12.99.6), encoded by (ECBCE002MS12_RS07140 or ECBCE002MS12_RS17325) and (ECBCE002MS12_RS07125 or ECBCE002MS12_RS17330).
- 2-Demethylmenaquinol 8 + Dimethyl sulfoxide → 2-Demethylmenaquinone 8 + Dimethyl sulfide + H2O in the cytosol. Dimethyl sulfoxide reductase (Demethylmenaquinol 8) (EC 1.8.5.3), encoded by ECBCE002MS12_RS17710 and (ECBCE002MS12_RS22630 or ECBCE002MS12_RS17715) and ECBCE002MS12_RS17720.
- 2-Demethylmenaquinone 8 + H+ + NADH → 2-Demethylmenaquinol 8 + NAD+ in the cytosol. NADH dehydrogenase (demethylmenaquinone-8 & 0 protons) (EC 1.6.5.3), encoded by WP_000211045.1 or ECBCE002MS12_RS16680.
- 2-Demethylmenaquinol 8 [cytosol] + Dimethyl sulfoxide [periplasm] → 2-Demethylmenaquinone 8 [cytosol] + Dimethyl sulfide [periplasm] + H2O [periplasm]. Dimethyl sulfoxide reductase (2-demethylmenaquinone), periplasmatic, no gene assigned.
- 2-Demethylmenaquinol 8 + H+ + Trimethylamine N-oxide → 2-Demethylmenaquinone 8 + H2O + trimethylamine in the cytosol. Trimethylamine N-oxide reductase (demethylmenaquinol 8) (EC 1.6.6.9), encoded by ECBCE002MS12_RS17710 and ECBCE002MS12_RS17720 and (ECBCE002MS12_RS22630 or ECBCE002MS12_RS17715).
- H+ + NADH + Ubiquinone-8 → NAD+ + Ubiquinol-8 in the cytosol. NADH dehydrogenase (ubiquinone-8 ) (EC 1.6.5.3), encoded by ECBCE002MS12_RS16680 or WP_000211045.1.
- 4.5 H+ [cytosol] + NADH [cytosol] + Ubiquinone-8 [cytosol] → 3.5 H+ [periplasm] + NAD+ [cytosol] + Ubiquinol-8 [cytosol]. NADH dehydrogenase (ubiquinone-8 & 3.5 protons), periplasmatic, no gene assigned.
- 2 H+ [cytosol] + Nitrate [cytosol] + Ubiquinol-8 [cytosol] → H2O [cytosol] + 2 H+ [periplasm] + Nitrite [cytosol] + Ubiquinone-8 [cytosol]. Nitrate reductase (Ubiquinol-8), periplasmatic, no gene assigned.
- Nitrate [periplasm] + Ubiquinol-8 [cytosol] → H2O [periplasm] + Nitrite [periplasm] + Ubiquinone-8 [cytosol]. Respiratory nitrate reductase, periplasmic (Ubiquinol), periplasmatic, no gene assigned.
- Glycerol 3-phosphate + Chinone ⇌ Dihydroxyacetone phosphate + Hydroquinone in the cytosol. sn-glycerol 3-phosphate:quinone oxidoreductase, encoded by WP_000448140.1.